Ubiquinone and other terpenoid-quinone biosynthesis in Staphylococcus aureus M1083
Subsystem of AGORA2 Staphylococcus aureus M1083, a genome-scale metabolic model of Staphylococcus aureus M1083, version 2.01. It holds 24 reactions and 12 genes.

1. Hydroxybenzoate octaprenyltransferase, EC 2.5.1.39
   4-hydroxybenzoate + all-trans-Octaprenyl diphosphate → 3-Octaprenyl-4-hydroxybenzoate + Diphosphate  (cytosol)
   MetaNetX MNXR55621

2. Octaprenyl-hydroxybenzoate decarboxylase, EC 4.1.1.-
   3-Octaprenyl-4-hydroxybenzoate + proton → 2-Octaprenylphenol + Carbon dioxide  (cytosol)
   MetaNetX MNXR3978

3. 2-Octaprenylphenol hydroxylase (anaerobic)
   2-Octaprenylphenol + 2 ATP + 3 Water + Nicotinamide adenine dinucleotide → 2-Octaprenyl-6-hydroxyphenol + 2 ADP + 3 proton + Nicotinamide adenine dinucleotide - reduced + 2 hydrogenphosphate  (cytosol)
   MetaNetX MNXR3981

4. 2-octaprenyl-6-hydroxyphenol methylase, EC 2.1.1.222, 2.1.1.64
   2-Octaprenyl-6-hydroxyphenol + S-Adenosyl-L-methionine → 2-Octaprenyl-6-methoxyphenol + S-Adenosyl-L-homocysteine + proton  (cytosol)
   MetaNetX MNXR3953

5. 2-octaprenyl-6-methoxyphenol hydroxylase (anaerobic), EC 1.14.13.-
   2-Octaprenyl-6-methoxyphenol + 2 ATP + 3 Water + Nicotinamide adenine dinucleotide → 2-Octaprenyl-6-methoxy-1,4-benzoquinol + 2 ADP + 3 proton + Nicotinamide adenine dinucleotide - reduced + 2 hydrogenphosphate  (cytosol)

6. 2-Octaprenyl-6-methoxy-benzoquinol methylase, EC 2.1.1.201
   2-Octaprenyl-6-methoxy-1,4-benzoquinol + S-Adenosyl-L-methionine → 2-Octaprenyl-3-methyl-6-methoxy- 1,4-benzoquinol + S-Adenosyl-L-homocysteine + proton  (cytosol)
   MetaNetX MNXR69584

7. 2-Octaprenyl-3-methyl-6-methoxy-1,4-benzoquinol hydroxylase (anaerobic), EC 1.14.13.-
   2-Octaprenyl-3-methyl-6-methoxy- 1,4-benzoquinol + 2 ATP + 3 Water + Nicotinamide adenine dinucleotide → 2-Octaprenyl-3-methyl-5-hydroxy-6-methoxy-1,4-benzoquinol + 2 ADP + 3 proton + Nicotinamide adenine dinucleotide - reduced + 2 hydrogenphosphate  (cytosol)
   MetaNetX MNXR69587

8. 3-Dimethylubiquinonol 3-methyltransferase, EC 2.1.1.64
   2-Octaprenyl-3-methyl-5-hydroxy-6-methoxy-1,4-benzoquinol + S-Adenosyl-L-methionine → S-Adenosyl-L-homocysteine + proton + Ubiquinol-8  (cytosol)
   MetaNetX MNXR1632

9. S-adenosylmethione,2-demthylmenaquinone methyltransferase (menaquinone 7)
   S-Adenosyl-L-homocysteine + Menaquinol 7 + Nicotinamide adenine dinucleotide phosphate → 2-Demethylmenaquinone 7 + S-Adenosyl-L-methionine + Nicotinamide adenine dinucleotide phosphate - reduced  (cytosol)
   MetaNetX MNXR93929

10. 1,4-dihydroxy-2-naphthoate polyprenyltransferase, EC 2.5.1.74
   2-Demethylmenaquinone 7 + Carbon dioxide + Nicotinamide adenine dinucleotide - reduced + Diphosphate → 1,4-Dihydroxy-2-naphthoate + all-trans-Heptaprenyl diphosphate + Nicotinamide adenine dinucleotide  (cytosol)
   MetaNetX MNXR79883

11. 1,4-dihydroxy-2-naphthoate octaprenyltransferase
   1,4-Dihydroxy-2-naphthoate + all-trans-Octaprenyl diphosphate → 2-Demethylmenaquinone 8 + Carbon dioxide + proton + Diphosphate  (cytosol)
   Genes: 1169264.3.864.peg

12. S-adenosylmethione:2-demthylmenaquinone methyltransferase (menaquinone 8)
   2-Demethylmenaquinone 8 + S-Adenosyl-L-methionine ⇌ S-Adenosyl-L-homocysteine + proton + Menaquinone 8  (cytosol)
   Genes: 1169264.3.213.peg or 1169264.3.1324.peg
   MetaNetX MNXR68360

13. 1,4-dihydroxy-2-naphthoate octaprenyltransferase, EC 2.5.1.74
   1,4-Dihydroxy-2-naphthoate + proton + all-trans-Octaprenyl diphosphate → 2-Demethylmenaquinol 8 + Carbon dioxide + Diphosphate  (cytosol)
   MetaNetX MNXR55224

14. S-adenosylmethione:2-demthylmenaquinole methyltransferase (menaquinone 8), EC 2.1.1.163
   2-Demethylmenaquinol 8 + S-Adenosyl-L-methionine → S-Adenosyl-L-homocysteine + proton + Menaquinol 8  (cytosol)
   MetaNetX MNXR710

15. 2 succinyl 6 hydroxy 2 4 cyclohexadiene 1 carboxylate synthase, EC 4.2.99.20, 2.2.1.9
   2-Oxoglutarate + proton + Isochorismate ⇌ 2-Succinyl-6-hydroxy-2,4-cyclohexadiene-1-carboxylate + Carbon dioxide + Pyruvate  (cytosol)
   MetaNetX MNXR27537

16. O-succinylbenzoate-CoA synthase, EC 4.2.1.-
   2-Succinyl-6-hydroxy-2,4-cyclohexadiene-1-carboxylate → Water + o-Succinylbenzoate  (cytosol)
   Genes: 1169264.3.1651.peg
   MetaNetX MNXR4945

17. o-succinylbenzoate-CoA ligase, EC 6.2.1.26
   ATP + Coenzyme A + o-Succinylbenzoate → AMP + Diphosphate + O-Succinylbenzoyl-CoA  (cytosol)
   Genes: 1169264.3.1652.peg
   MetaNetX MNXR4944

18. 1,4-dihydroxy-2-naphthoyl-CoA synthase
   proton + O-Succinylbenzoyl-CoA → 1,4-Dihydroxy-2-naphthoyl-CoA + Water  (cytosol)
   Genes: WW3_RS08375

19. 1,4-dihydroxy-2-naphthoyl-CoA hydrolase
   1,4-Dihydroxy-2-naphthoyl-CoA + Water → Coenzyme A + 1,4-Dihydroxy-2-naphthoate + proton  (cytosol)
   Genes: 1169264.3.768.peg

20. naphthoate synthase, EC 4.1.3.36
   O-Succinylbenzoyl-CoA → Coenzyme A + 1,4-Dihydroxy-2-naphthoate  (cytosol)
   Genes: 1169264.3.868.peg
   MetaNetX MNXR3857

21. 4-hydroxybenzoate:pyruvate ligase, reversible
   4-hydroxybenzoate + Pyruvate ⇌ chorismate  (cytosol)

22. isochorismate synthase, EC 5.4.99.6
   chorismate ⇌ Isochorismate  (cytosol)
   Genes: 1169264.3.865.peg
   MetaNetX MNXR3070

23. 2-succinyl-5-enolpyruvyl-6-hydroxy-3-cyclohexene-1-carboxylic-acid synthase, EC 2.2.1.9
   2-Oxoglutarate + proton + Isochorismate → 2-Succinyl-5-enolpyruvyl-6-hydroxy-3-cyclohexene-1-carboxylate + Carbon dioxide  (cytosol)
   Genes: 1169264.3.866.peg
   MetaNetX MNXR57284

24. 2-succinyl-6-hydroxy-2,4-cyclohexadiene-1-carboxylate synthase, EC 4.2.99.20
   2-Succinyl-5-enolpyruvyl-6-hydroxy-3-cyclohexene-1-carboxylate → 2-Succinyl-6-hydroxy-2,4-cyclohexadiene-1-carboxylate + Pyruvate  (cytosol)
   Genes: 1169264.3.867.peg or 1169264.3.1188.peg
   MetaNetX MNXR57288